Metabolic pathways - Nitrosarchaeum sp. AC2 (part 3 of 4)
KEGG pathway nic01100
Organism: Nitrosarchaeum sp. AC2 (Prokaryotes > Archaea > Nitrososphaerota > Nitrosarchaeum)
Derived from the reference map by orthology, which does not show that the pathway is active here.

Propanoyl-CoA metabolism, propanoyl-CoA => succinyl-CoA (module M00741, partly present)
(1) Propanoyl-CoA <=> (S)-Methylmalonyl-CoA. ATP + Propanoyl-CoA + HCO3- <=> ADP + Orthophosphate + (S)-Methylmalonyl-CoA (R01859, EC 6.4.1.3). Catalysed by acetyl-CoA/propionyl-CoA carboxylase: DSQ20_01605; acetyl-CoA/propionyl-CoA carboxylase: DSQ20_01600; biotin carboxyl carrier protein: DSQ20_01610.
(2) (S)-Methylmalonyl-CoA <=> (R)-Methylmalonyl-CoA. (R)-Methylmalonyl-CoA <=> (S)-Methylmalonyl-CoA (R02765, EC 5.1.99.1). Catalysed by methylmalonyl-CoA/ethylmalonyl-CoA epimerase: mce (DSQ20_06210).
(3) (R)-Methylmalonyl-CoA <=> Succinyl-CoA (R00833, EC 5.4.99.2). Catalysed by methylmalonyl-CoA mutase, N-terminal domain: DSQ20_06215; methylmalonyl-CoA mutase, C-terminal domain: DSQ20_06235.

Isoleucine biosynthesis, pyruvate => 2-oxobutanoate (module M00535, partly present)
(1) Pyruvate <=> (R)-2-Methylmalate. Reaction R07399. No gene is listed for this step.
(2) (R)-2-Methylmalate <=> 2-Methylmaleate. (R)-2-Methylmalate <=> 2-Methylmaleate + H2O (R03896, EC 4.2.1.35). Catalysed by 3-isopropylmalate/(R)-2-methylmalate dehydratase large subunit: DSQ20_02350, leuC; 3-isopropylmalate/(R)-2-methylmalate dehydratase small subunit: leuD.
(3) 2-Methylmaleate <=> D-erythro-3-Methylmalate. 2-Methylmaleate + H2O <=> D-erythro-3-Methylmalate (R03898, EC 4.2.1.35). Catalysed by 3-isopropylmalate/(R)-2-methylmalate dehydratase large subunit: DSQ20_02350, leuC; 3-isopropylmalate/(R)-2-methylmalate dehydratase small subunit: leuD.
(4) D-erythro-3-Methylmalate <=> 2-Oxobutanoate. 2-Oxobutanoate + CO2 + NADH + H+ <=> D-erythro-3-Methylmalate + NAD+ (R00994, EC 1.1.1.85). Catalysed by 3-isopropylmalate dehydrogenase: DSQ20_06715.

Thiamine salvage pathway, HMP/HET => TMP (module M00899, partly present)
(1) 5-(2-Hydroxyethyl)-4-methylthiazole <=> 4-Methyl-5-(2-phosphooxyethyl)thiazole. Reaction R04448. No gene is listed for this step.
(2) New starting compound: 4-Amino-5-hydroxymethyl-2-methylpyrimidine <=> 4-Amino-2-methyl-5-(phosphooxymethyl)pyrimidine. ATP + 4-Amino-5-hydroxymethyl-2-methylpyrimidine <=> ADP + 4-Amino-2-methyl-5-(phosphooxymethyl)pyrimidine (R03471, EC 2.7.1.49). Catalysed by hydroxymethylpyrimidine kinase / phosphomethylpyrimidine kinase / thiamine-phosphate diphosphorylase: thiD.
(3) 4-Amino-2-methyl-5-(phosphooxymethyl)pyrimidine <=> 4-Amino-5-hydroxymethyl-2-methylpyrimidine diphosphate. Reaction R04509 (thiD), as in step 4 of module M00896.
(4) 4-Amino-5-hydroxymethyl-2-methylpyrimidine diphosphate + 4-Methyl-5-(2-phosphooxyethyl)thiazole <=> Thiamin monophosphate. 4-Amino-5-hydroxymethyl-2-methylpyrimidine diphosphate + 4-Methyl-5-(2-phosphooxyethyl)thiazole <=> Diphosphate + Thiamin monophosphate (R03223, EC 2.5.1.3). Catalysed by hydroxymethylpyrimidine kinase / phosphomethylpyrimidine kinase / thiamine-phosphate diphosphorylase: thiD.

Serine biosynthesis, glycerate-3P => serine (module M00020, partly present)
(1) 3-Phospho-D-glycerate <=> 3-Phosphonooxypyruvate. 3-Phospho-D-glycerate + NAD+ <=> 3-Phosphonooxypyruvate + NADH + H+ (R01513, EC 1.1.1.95). Catalysed by D-3-phosphoglycerate dehydrogenase / 2-oxoglutarate reductase: DSQ20_07820.
(2) 3-Phosphonooxypyruvate <=> O-Phospho-L-serine. Reaction R04173. No gene is listed for this step.
(3) O-Phospho-L-serine <=> L-Serine. O-Phospho-L-serine + H2O <=> L-Serine + Orthophosphate (R00582, EC 3.1.3.3). Catalysed by phosphoserine phosphatase: serB (DSQ20_03525).

Methionine degradation (module M00035, partly present)
(1) L-Methionine <=> S-Adenosyl-L-methionine. Orthophosphate + Diphosphate + S-Adenosyl-L-methionine <=> ATP + L-Methionine + H2O (R00177, EC 2.5.1.6). Catalysed by S-adenosylmethionine synthetase: DSQ20_00500.
(2) S-Adenosyl-L-methionine <=> S-Adenosyl-L-homocysteine. Reaction R04858. No gene is listed for this step.
(3) S-Adenosyl-L-homocysteine <=> L-Homocysteine. S-Adenosyl-L-homocysteine + H2O <=> Adenosine + L-Homocysteine (R00192, EC 3.13.2.1). Catalysed by adenosylhomocysteinase: DSQ20_06265.
(4) L-Serine + L-Homocysteine <=> L-Cystathionine. Reaction R01290. No gene is listed for this step.

Polyamine biosynthesis, arginine => agmatine => putrescine => spermidine (module M00133, partly present)
(1) L-Arginine <=> Agmatine. L-Arginine <=> Agmatine + CO2 (R00566, EC 4.1.1.19). Catalysed by arginine decarboxylase: DSQ20_07345.
(2) Agmatine <=> Putrescine. Agmatine + H2O <=> Putrescine + Urea (R01157, EC 3.5.3.11). Catalysed by agmatinase: speB (DSQ20_04035).
(3) New starting compound: S-Adenosyl-L-methionine <=> S-Adenosylmethioninamine. Reaction R00178. No gene is listed for this step.
(4) S-Adenosylmethioninamine + Putrescine <=> Spermidine. Reaction R01920. No gene is listed for this step.

Galactose degradation, Leloir pathway, galactose => alpha-D-glucose-1P (module M00632, partly present)
(1) D-Galactose <=> alpha-D-Galactose. Reaction R10619. No gene is listed for this step.
(2) alpha-D-Galactose <=> alpha-D-Galactose 1-phosphate. Reaction R01092. No gene is listed for this step.
(3) alpha-D-Galactose 1-phosphate + UDP-glucose <=> UDP-alpha-D-galactose + D-Glucose 1-phosphate. UDP-glucose + alpha-D-Galactose 1-phosphate <=> D-Glucose 1-phosphate + UDP-alpha-D-galactose (R00955, EC 2.7.7.12). Catalysed by UDPglucose--hexose-1-phosphate uridylyltransferase: DSQ20_02995.
(4) UDP-alpha-D-galactose <=> UDP-glucose. UDP-glucose <=> UDP-alpha-D-galactose (R00291, EC 5.1.3.2). Catalysed by UDP-glucose 4-epimerase: DSQ20_00730, DSQ20_00760.

CDP-Abe biosynthesis, Glc-1P => CDP-Abe (module M01030, partly present)
(1) D-Glucose 1-phosphate <=> CDP-glucose. CTP + D-Glucose 1-phosphate <=> Diphosphate + CDP-glucose (R00956, EC 2.7.7.33). Catalysed by glucose-1-phosphate cytidylyltransferase: rfbF (DSQ20_00865).
(2) CDP-glucose <=> CDP-4-dehydro-6-deoxy-D-glucose. CDP-glucose <=> CDP-4-dehydro-6-deoxy-D-glucose + H2O (R02426, EC 4.2.1.45). Catalysed by CDP-glucose 4,6-dehydratase: rfbG (DSQ20_00860).
(3) CDP-4-dehydro-6-deoxy-D-glucose <=> CDP-4-dehydro-3,6-dideoxy-D-glucose. Reaction R03391 or R03392. No gene is listed for this step.
(4) CDP-4-dehydro-3,6-dideoxy-D-glucose <=> CDP-abequose. Reaction R08711. No gene is listed for this step.

CMP-Leg5Ac7Ac biosynthesis, UDP-BacNAc4NAc => CMP-Leg5Ac7Ac (module M01011, partly present)
(1) UDP-N,N'-diacetylbacillosamine <=> 2,4-Diacetamido-2,4,6-trideoxy-D-mannopyranose. Reaction R10187. No gene is listed for this step.
(2) 2,4-Diacetamido-2,4,6-trideoxy-D-mannopyranose <=> N,N'-Diacetyllegionaminate. 2,4-Diacetamido-2,4,6-trideoxy-D-mannopyranose + Phosphoenolpyruvate + H2O <=> N,N'-Diacetyllegionaminate + Orthophosphate (R10304, EC 2.5.1.101). Catalysed by N,N'-diacetyllegionaminate synthase: DSQ20_00905.
(3) N,N'-Diacetyllegionaminate <=> CMP-N,N'-diacetyllegionaminate. CTP + N,N'-Diacetyllegionaminate <=> CMP-N,N'-diacetyllegionaminate + Diphosphate (R10182, EC 2.7.7.82). Catalysed by CMP-N,N'-diacetyllegionaminic acid synthase: DSQ20_00895.

Further reactions
* Acetoacetyl-[acp] <=> (3R)-3-Hydroxybutanoyl-[acyl-carrier protein]. (3R)-3-Hydroxybutanoyl-[acyl-carrier protein] + NADP+ <=> Acetoacetyl-[acp] + NADPH + H+ (R04533, EC 1.1.1.100). Catalysed by 3-oxoacyl-[acyl-carrier protein] reductase: DSQ20_00985.
* 3-Oxohexanoyl-[acp] <=> (3R)-3-Hydroxyhexanoyl-[acyl-carrier protein]. (3R)-3-Hydroxyhexanoyl-[acyl-carrier protein] + NADP+ <=> 3-Oxohexanoyl-[acp] + NADPH + H+ (R04953, EC 1.1.1.100). Catalysed by 3-oxoacyl-[acyl-carrier protein] reductase: DSQ20_00985.
* 3-Oxooctanoyl-[acp] <=> (3R)-3-Hydroxyoctanoyl-[acyl-carrier protein]. (3R)-3-Hydroxyoctanoyl-[acyl-carrier protein] + NADP+ <=> 3-Oxooctanoyl-[acp] + NADPH + H+ (R04536, EC 1.1.1.100). Catalysed by 3-oxoacyl-[acyl-carrier protein] reductase: DSQ20_00985.
* 3-Oxodecanoyl-[acp] <=> (3R)-3-Hydroxydecanoyl-[acyl-carrier protein]. (3R)-3-Hydroxydecanoyl-[acyl-carrier protein] + NADP+ <=> 3-Oxodecanoyl-[acp] + NADPH (R04534, EC 1.1.1.100). Catalysed by 3-oxoacyl-[acyl-carrier protein] reductase: DSQ20_00985.
* 3-Oxododecanoyl-[acp] <=> (3R)-3-Hydroxydodecanoyl-[acyl-carrier protein]. (3R)-3-Hydroxydodecanoyl-[acyl-carrier protein] + NADP+ <=> 3-Oxododecanoyl-[acp] + NADPH + H+ (R04964, EC 1.1.1.100). Catalysed by 3-oxoacyl-[acyl-carrier protein] reductase: DSQ20_00985.
* 3-Oxotetradecanoyl-[acp] <=> (3R)-3-Hydroxytetradecanoyl-[acyl-carrier protein]. (3R)-3-Hydroxytetradecanoyl-[acyl-carrier protein] + NADP+ <=> 3-Oxotetradecanoyl-[acp] + NADPH + H+ (R04566, EC 1.1.1.100). Catalysed by 3-oxoacyl-[acyl-carrier protein] reductase: DSQ20_00985.
* 3-Oxohexadecanoyl-[acp] <=> (3R)-3-Hydroxypalmitoyl-[acyl-carrier protein]. (3R)-3-Hydroxypalmitoyl-[acyl-carrier protein] + NADP+ <=> 3-Oxohexadecanoyl-[acp] + NADPH + H+ (R04543, EC 1.1.1.100). Catalysed by 3-oxoacyl-[acyl-carrier protein] reductase: DSQ20_00985.
* 3-Oxohexanoyl-CoA <=> Butanoyl-CoA + Acetyl-CoA. Acetyl-CoA + Butanoyl-CoA <=> CoA + 3-Oxohexanoyl-CoA (R01177, EC 2.3.1.9). Catalysed by acetyl-CoA C-acetyltransferase: DSQ20_04885, DSQ20_09460.
* Crotonoyl-CoA <=> (S)-3-Hydroxybutanoyl-CoA. (S)-3-Hydroxybutanoyl-CoA <=> Crotonoyl-CoA + H2O (R03026, EC 4.2.1.17). Catalysed by enoyl-CoA hydratase / 3-hydroxyacyl-CoA dehydrogenase: DSQ20_06495.
* (S)-3-Hydroxybutanoyl-CoA <=> Acetoacetyl-CoA. (S)-3-Hydroxybutanoyl-CoA + NAD+ <=> Acetoacetyl-CoA + NADH + H+ (R01975, EC 1.1.1.35). Catalysed by enoyl-CoA hydratase / 3-hydroxyacyl-CoA dehydrogenase: DSQ20_06495.
* Acetyl-CoA <=> Malonyl-CoA. ATP + Acetyl-CoA + HCO3- <=> ADP + Orthophosphate + Malonyl-CoA (R00742, EC 6.4.1.2). Catalysed by acetyl-CoA/propionyl-CoA carboxylase: DSQ20_01605; acetyl-CoA/propionyl-CoA carboxylase: DSQ20_01600; biotin carboxyl carrier protein: DSQ20_01610.
* 3-Oxopropanoate <=> 3-Hydroxypropanoate. 3-Hydroxypropanoate + NADP+ <=> 3-Oxopropanoate + NADPH + H+ (R09289, EC 1.1.1.-). Catalysed by malonic semialdehyde reductase: DSQ20_06880.
* 3-Hydroxypropionyl-CoA <=> Propenoyl-CoA. 3-Hydroxypropionyl-CoA <=> Propenoyl-CoA + H2O (R03045, EC 4.2.1.116). Catalysed by 3-hydroxypropionyl-coenzyme A dehydratase: DSQ20_07975.
* 4-Hydroxybutyryl-CoA <=> Crotonoyl-CoA. 4-Hydroxybutyryl-CoA <=> Crotonoyl-CoA + H2O (R10782, EC 4.2.1.120). Catalysed by 4-hydroxybutyryl-CoA dehydratase / vinylacetyl-CoA-Delta-isomerase: DSQ20_01275.
* Catechol <=> 2-Hydroxymuconate semialdehyde. Catechol + Oxygen <=> 2-Hydroxymuconate semialdehyde (R00816, EC 1.13.11.2). Catalysed by catechol 2,3-dioxygenase: DSQ20_05790, DSQ20_07540.
* 2-Hydroxymuconate <=> gamma-Oxalocrotonate (R03966, EC 5.3.2.6). Catalysed by 4-oxalocrotonate tautomerase: DSQ20_09475.
* 4-Methylcatechol <=> 2-Hydroxy-5-methyl-cis,cis-muconic semialdehyde. 4-Methylcatechol + Oxygen <=> 2-Hydroxy-5-methyl-cis,cis-muconic semialdehyde (R05295, EC 1.13.11.2). Catalysed by catechol 2,3-dioxygenase: DSQ20_05790, DSQ20_07540.
* 2-Hydroxy-5-methyl-cis,cis-muconate <=> 2-Oxo-5-methyl-cis-muconate (R05389, EC 5.3.2.6). Catalysed by 4-oxalocrotonate tautomerase: DSQ20_09475.
* (2S)-Ethylmalonyl-CoA <=> (2R)-Ethylmalonyl-CoA (R09979, EC 5.1.99.1). Catalysed by methylmalonyl-CoA/ethylmalonyl-CoA epimerase: mce.
* 6-(Hydroxymethyl)-7,8-dihydropterin <=> 6-Hydroxymethyl-7,8-dihydropterin diphosphate. ATP + 6-(Hydroxymethyl)-7,8-dihydropterin <=> AMP + 6-Hydroxymethyl-7,8-dihydropterin diphosphate (R03503, EC 2.7.6.3). Catalysed by 2-amino-4-hydroxy-6-hydroxymethyldihydropteridine diphosphokinase: DSQ20_09155.
* 6-(Hydroxymethyl)-7,8-dihydropterin <=> Dihydropteroate. 6-(Hydroxymethyl)-7,8-dihydropterin + 4-Aminobenzoate <=> Dihydropteroate + H2O (R03066, EC 2.5.1.15). Catalysed by dihydropteroate synthase: folP (DSQ20_09150).
* 6-Hydroxymethyl-7,8-dihydropterin diphosphate <=> Dihydropteroate. 6-Hydroxymethyl-7,8-dihydropterin diphosphate + 4-Aminobenzoate <=> Diphosphate + Dihydropteroate (R03067, EC 2.5.1.15). Catalysed by dihydropteroate synthase: folP.
* 5'-Methylthioadenosine <=> S-Methyl-5-thio-D-ribose 1-phosphate. 5'-Methylthioadenosine + Orthophosphate <=> Adenine + S-Methyl-5-thio-D-ribose 1-phosphate (R01402, EC 2.4.2.28). Catalysed by 5'-methylthioadenosine phosphorylase: DSQ20_08270.
* S-Methyl-5-thio-D-ribose 1-phosphate <=> S-Methyl-5-thio-D-ribulose 1-phosphate (R04420, EC 5.3.1.23). Catalysed by methylthioribose-1-phosphate isomerase: mtnA (DSQ20_00975).
* (S)-2-Hydroxyglutarate <=> 2-Oxoglutarate. (S)-2-Hydroxyglutarate + Quinone <=> 2-Oxoglutarate + Hydroquinone (R12217, EC 1.1.5.13). Catalysed by (S)-2-hydroxyglutarate dehydrogenase: DSQ20_02295.
* Hydroxypyruvate <=> D-Glycerate. D-Glycerate + NAD+ <=> Hydroxypyruvate + NADH + H+ (R01388, EC 1.1.1.26). Catalysed by glyoxylate reductase: DSQ20_02310.
* L-Glutamate <=> L-Glutamyl-tRNA(Glu). tRNA(Glu) + L-Glutamate + ATP <=> L-Glutamyl-tRNA(Glu) + Diphosphate + AMP (R05578, EC 6.1.1.17). Catalysed by glutamyl-tRNA synthetase: DSQ20_01805.
* 2-Phosphoglycolate <=> Glycolate. 2-Phosphoglycolate + H2O <=> Glycolate + Orthophosphate (R01334, EC 3.1.3.18). Catalysed by phosphoglycolate phosphatase: DSQ20_03650.
* 3-Ketoglutaryl-[acp] methyl ester <=> 3-Hydroxyglutaryl-[acp] methyl ester. 3-Ketoglutaryl-[acp] methyl ester + NADPH + H+ <=> 3-Hydroxyglutaryl-[acp] methyl ester + NADP+ (R10116, EC 1.1.1.100). Catalysed by 3-oxoacyl-[acyl-carrier protein] reductase: DSQ20_00985.
* 3-Ketopimeloyl-[acp] methyl ester <=> 3-Hydroxypimeloyl-[acp] methyl ester. 3-Ketopimeloyl-[acp] methyl ester + NADPH + H+ <=> 3-Hydroxypimeloyl-[acp] methyl ester + NADP+ (R10120, EC 1.1.1.100). Catalysed by 3-oxoacyl-[acyl-carrier protein] reductase: DSQ20_00985.
* 1,4-Dihydroxy-2-naphthoate + all-trans-Polyprenyl diphosphate <=> Demethylmenaquinol. all-trans-Polyprenyl diphosphate + 1,4-Dihydroxy-2-naphthoate <=> Demethylmenaquinol + Diphosphate + CO2 (R10757, EC 2.5.1.74). Catalysed by 1,4-dihydroxy-2-naphthoate polyprenyltransferase: DSQ20_03950.
* Demethylmenaquinol <=> Menaquinol. Demethylmenaquinol + S-Adenosyl-L-methionine <=> Menaquinol + S-Adenosyl-L-homocysteine (R09736, EC 2.1.1.163). Catalysed by demethylmenaquinone methyltransferase / 2-methoxy-6-polyprenyl-1,4-benzoquinol methylase: DSQ20_08010.
* 4-Hydroxy-3-polyprenylbenzoate <=> 2-Polyprenylphenol. 2-Polyprenylphenol + CO2 <=> 4-Hydroxy-3-polyprenylbenzoate (R04985, EC 4.1.1.98). Catalysed by flavin prenyltransferase: DSQ20_05295.
* 2-Methoxy-6-all-trans-polyprenyl-1,4-benzoquinol <=> 5-Methoxy-2-methyl-3-(all-trans-polyprenyl)benzene-1,4-diol. S-Adenosyl-L-methionine + 2-Methoxy-6-all-trans-polyprenyl-1,4-benzoquinol <=> S-Adenosyl-L-homocysteine + 5-Methoxy-2-methyl-3-(all-trans-polyprenyl)benzene-1,4-diol (R09737, EC 2.1.1.201). Catalysed by demethylmenaquinone methyltransferase / 2-methoxy-6-polyprenyl-1,4-benzoquinol methylase: DSQ20_08010.
* Xylitol <=> D-Xylulose. Xylitol + NAD+ <=> D-Xylulose + NADH + H+ (R01896, EC 1.1.1.14). Catalysed by L-iditol 2-dehydrogenase: DSQ20_00960, DSQ20_06745.
* Cob(II)yrinate a,c diamide <=> Adenosyl cobyrinate a,c diamide. 2 ATP + 2 Cob(II)yrinate a,c diamide + [Reduced NADPH---hemoprotein reductase] <=> 2 Triphosphate + 2 Adenosyl cobyrinate a,c diamide + [Oxidized NADPH---hemoprotein reductase] (R12184, EC 2.5.1.17). Catalysed by cob(I)alamin adenosyltransferase: DSQ20_04510; cob(I)alamin adenosyltransferase: cobO (DSQ20_00465).
* Adenosyl cobyrinate a,c diamide <=> Adenosyl cobyrinate hexaamide. Adenosyl cobyrinate a,c diamide + 4 L-Glutamine + 4 ATP + 4 H2O <=> Adenosyl cobyrinate hexaamide + 4 L-Glutamate + 4 Orthophosphate + 4 ADP (R05225, EC 6.3.5.10). Catalysed by adenosylcobyric acid synthase: DSQ20_09225.
* Adenosyl cobyrinate hexaamide <=> Adenosyl cobinamide. ATP + Adenosyl cobyrinate hexaamide + (R)-1-Aminopropan-2-ol <=> ADP + Orthophosphate + Adenosyl cobinamide (R07302, EC 6.3.1.10). Catalysed by adenosylcobinamide-phosphate synthase: DSQ20_09220.
* Adenosyl cobyrinate hexaamide <=> Adenosyl cobinamide phosphate. Adenosyl cobyrinate hexaamide + D-1-Aminopropan-2-ol O-phosphate + ATP <=> Adenosyl cobinamide phosphate + ADP + Orthophosphate (R06529, EC 6.3.1.10). Catalysed by adenosylcobinamide-phosphate synthase: DSQ20_09220.
* Adenosyl cobinamide phosphate <=> Adenosine-GDP-cobinamide. Adenosyl cobinamide phosphate + GTP <=> Adenosine-GDP-cobinamide + Diphosphate (R05222, EC 2.7.7.62). Catalysed by adenosylcobinamide-phosphate guanylyltransferase: DSQ20_09210.
* trans-Cinnamate <=> cis-3-(3-Carboxyethenyl)-3,5-cyclohexadiene-1,2-diol. trans-Cinnamate + Oxygen + NADH + H+ <=> cis-3-(3-Carboxyethenyl)-3,5-cyclohexadiene-1,2-diol + NAD+ (R06783, EC 1.14.12.19). Catalysed by 3-phenylpropionate/trans-cinnamate dioxygenase ferredoxin component: DSQ20_01790, DSQ20_02700.
* Oxaloacetate + Propanoyl-CoA <=> 2-Methylcitrate. 2-Methylcitrate + CoA <=> Propanoyl-CoA + Oxaloacetate + H2O (R00931, EC 2.3.3.5). Catalysed by 2-methylcitrate synthase: DSQ20_06820.
* (Z)-But-2-ene-1,2,3-tricarboxylate <=> (2S,3R)-3-Hydroxybutane-1,2,3-tricarboxylate. (2S,3R)-3-Hydroxybutane-1,2,3-tricarboxylate <=> (Z)-But-2-ene-1,2,3-tricarboxylate + H2O (R04425, EC 4.2.1.99). Catalysed by aconitate hydratase A / 2-methylisocitrate dehydratase: DSQ20_08655.
* L-Leucine <=> 4-Methyl-2-oxopentanoate. L-Leucine + 2-Oxoglutarate <=> 4-Methyl-2-oxopentanoate + L-Glutamate (R01090, EC 2.6.1.42). Catalysed by branched-chain amino acid aminotransferase: DSQ20_01095, DSQ20_01475.
* Oxaloacetate <=> L-Aspartate. L-Aspartate + 2-Oxoglutarate <=> Oxaloacetate + L-Glutamate (R00355, EC 2.6.1.1). Catalysed by aspartate aminotransferase: DSQ20_03040, DSQ20_05515.
* Pyruvate <=> L-Alanine. L-Alanine + 2-Oxoglutarate <=> Pyruvate + L-Glutamate (R00258, EC 2.6.1.2). Catalysed by alanine-synthesizing transaminase: DSQ20_01015.
* 5-Methyl-5,6,7,8-tetrahydromethanopterin + Coenzyme M => 2-(Methylthio)ethanesulfonate. 5-Methyl-5,6,7,8-tetrahydromethanopterin + Coenzyme M + 2 Sodium cation(side 1) <=> 5,6,7,8-Tetrahydromethanopterin + 2-(Methylthio)ethanesulfonate + 2 Sodium cation(side 2) (R04347, EC 7.2.1.4). Catalysed by tetrahydromethanopterin S-methyltransferase subunit A: DSQ20_09905.
* Indoleglycerol phosphate <=> Indole. Indoleglycerol phosphate <=> Indole + D-Glyceraldehyde 3-phosphate (R02340, EC 4.2.1.20). Catalysed by tryptophan synthase alpha chain: DSQ20_04065; tryptophan synthase beta chain: trpB.
* Ammonia <=> Hydroxylamine. Ammonia + Oxygen + Ubiquinol <=> Hydroxylamine + H2O + Ubiquinone (R00148, EC 1.14.99.39). Catalysed by methane/ammonia monooxygenase subunit B: DSQ20_08780; methane/ammonia monooxygenase subunit C: DSQ20_08775.
* Nitrite <=> Nitric oxide. Nitric oxide + H2O + Ferricytochrome c <=> Nitrite + Ferrocytochrome c + H+ (R00783, EC 1.7.2.1). Catalysed by nitrite reductase (NO-forming): DSQ20_05770, DSQ20_07825.
* Nitrite <=> Nitric oxide. Nitric oxide + H2O + Oxidized azurin <=> Nitrite + Reduced azurin + H+ (R00785, EC 1.7.2.1). Catalysed by nitrite reductase (NO-forming): DSQ20_05770, DSQ20_07825.
* 3-Dehydroquinate <=> 3-Dehydroshikimate. 3-Dehydroquinate <=> 3-Dehydroshikimate + H2O (R03084, EC 4.2.1.10). Catalysed by 3-dehydroquinate dehydratase I: aroD (DSQ20_03065).
* Shikimate 3-phosphate <=> 5-O-(1-Carboxyvinyl)-3-phosphoshikimate. Phosphoenolpyruvate + Shikimate 3-phosphate <=> Orthophosphate + 5-O-(1-Carboxyvinyl)-3-phosphoshikimate (R03460, EC 2.5.1.19). Catalysed by 3-phosphoshikimate 1-carboxyvinyltransferase: aroA (DSQ20_03050).
* 5-O-(1-Carboxyvinyl)-3-phosphoshikimate <=> Chorismate. 5-O-(1-Carboxyvinyl)-3-phosphoshikimate <=> Chorismate + Orthophosphate (R01714, EC 4.2.3.5). Catalysed by chorismate synthase: DSQ20_03045.
* Acetate <=> Acetyl-CoA. ATP + Acetate + CoA <=> AMP + Diphosphate + Acetyl-CoA (R00235, EC 6.2.1.1). Catalysed by acetyl-CoA synthetase: acs (DSQ20_03780), DSQ20_04395.
* 5,6-Dihydrouracil <=> 3-Ureidopropionate. 5,6-Dihydrouracil + H2O <=> 3-Ureidopropionate (R02269, EC 3.5.2.2). Catalysed by dihydropyrimidinase: DSQ20_01320.
* (R)-5,6-Dihydrothymine <=> (R)-3-Ureidoisobutyrate. (R)-5,6-Dihydrothymine + H2O <=> (R)-3-Ureidoisobutyrate (R03055, EC 3.5.2.2). Catalysed by dihydropyrimidinase: DSQ20_01320.
* 8-Amino-7-oxononanoate <=> 7,8-Diaminononanoate. S-Adenosyl-L-methionine + 8-Amino-7-oxononanoate <=> S-Adenosyl-4-methylthio-2-oxobutanoate + 7,8-Diaminononanoate (R03231, EC 2.6.1.62). Catalysed by adenosylmethionine---8-amino-7-oxononanoate aminotransferase: bioA (DSQ20_05010).
* Dethiobiotin <=> Biotin. Dethiobiotin + Sulfur donor + 2 S-Adenosyl-L-methionine + 2 e- + 2 H+ <=> Biotin + 2 L-Methionine + 2 5'-Deoxyadenosine (R01078, EC 2.8.1.6). Catalysed by biotin synthase: bioB (DSQ20_05015).
* 7,8-Dihydroneopterin 3'-triphosphate <=> 6-Pyruvoyltetrahydropterin. 7,8-Dihydroneopterin 3'-triphosphate <=> 6-Pyruvoyltetrahydropterin + Triphosphate (R04286, EC 4.2.3.12). Catalysed by 6-pyruvoyltetrahydropterin/6-carboxytetrahydropterin synthase: DSQ20_08615.
* dTMP <=> dTDP. ATP + dTMP <=> ADP + dTDP (R02094, EC 2.7.4.9). Catalysed by dTMP kinase: tmk (DSQ20_09690).
* dTDP <=> dTTP. ATP + dTDP <=> ADP + dTTP (R02093, EC 2.7.4.6). Catalysed by nucleoside-diphosphate kinase: DSQ20_01380.
* 3-[(1-Carboxyvinyl)oxy]benzoate <=> 6-Amino-6-deoxyfutalosine. S-Adenosyl-L-methionine + 3-[(1-Carboxyvinyl)oxy]benzoate + H2O <=> 6-Amino-6-deoxyfutalosine + L-Methionine + HCO3- (R10667, EC 2.5.1.120). Catalysed by aminodeoxyfutalosine synthase: DSQ20_05550.
* Dehypoxanthine futalosine <=> Cyclic dehypoxanthine futalosine. Dehypoxanthine futalosine + S-Adenosyl-L-methionine <=> Cyclic dehypoxanthine futalosine + 5'-Deoxyadenosine + L-Methionine (R08588, EC 1.21.98.1). Catalysed by cyclic dehypoxanthinyl futalosine synthase: DSQ20_03080.
* Ammonia <=> L-Glutamine. ATP + L-Glutamate + Ammonia <=> ADP + Orthophosphate + L-Glutamine (R00253, EC 6.3.1.2). Catalysed by glutamine synthetase: glnA (DSQ20_07415), glnA (DSQ20_10155).
* (2R)-3-Sulfolactate <=> 3-Sulfopyruvate. (2R)-3-Sulfolactate + NAD+ <=> 3-Sulfopyruvate + NADH + H+ (R07136, EC 1.1.1.37). Catalysed by malate dehydrogenase: DSQ20_10045.
* L-Tyrosine <=> 3-(4-Hydroxyphenyl)pyruvate. L-Tyrosine + 2-Oxoglutarate <=> 3-(4-Hydroxyphenyl)pyruvate + L-Glutamate (R00734, EC 2.6.1.1, 2.6.1.9). Catalysed by aspartate aminotransferase: DSQ20_03040, DSQ20_05515; histidinol-phosphate aminotransferase: hisC.
* O-Phospho-L-homoserine <=> L-Threonine. O-Phospho-L-homoserine + H2O <=> L-Threonine + Orthophosphate (R01466, EC 4.2.3.1). Catalysed by threonine synthase: thrC (DSQ20_04925), DSQ20_09030.
* L-Histidine <=> Hercynine. L-Histidine + 3 S-Adenosyl-L-methionine + H+ <=> Hercynine + 3 S-Adenosyl-L-homocysteine (R01169, EC 2.1.1.44). Catalysed by L-histidine Nalpha-methyltransferase: egtD (DSQ20_03505).
* Decaprenol phosphate + UDP-N-acetyl-D-glucosamine <=> GlcNAc-pyrophosphoryldecaprenol. UDP-N-acetyl-D-glucosamine + Decaprenol phosphate <=> UMP + GlcNAc-pyrophosphoryldecaprenol (R12075, EC 2.7.8.35). Catalysed by UDP-GlcNAc:undecaprenyl-phosphate/decaprenyl-phosphate GlcNAc-1-phosphate transferase: DSQ20_01450.
* 1D-myo-Inositol 3-phosphate <=> myo-Inositol. 1D-myo-Inositol 3-phosphate + H2O <=> myo-Inositol + Orthophosphate (R01187, EC 3.1.3.25). Catalysed by myo-inositol-1(or 4)-monophosphatase: DSQ20_01580.
* L-Tyrosine <=> 3,4-Dihydroxy-L-phenylalanine. L-Tyrosine + Oxygen <=> 3,4-Dihydroxy-L-phenylalanine + H2O (R00731, EC 1.14.18.1). Catalysed by tyrosinase: DSQ20_07055.
* dTDP-4-oxo-6-deoxy-D-glucose <=> dTDP-4-dehydro-beta-L-rhamnose (R06514, EC 5.1.3.13). Catalysed by dTDP-4-dehydrorhamnose 3,5-epimerase: rfbC (DSQ20_00850).
* dTDP-4-dehydro-beta-L-rhamnose <=> dTDP-L-rhamnose. dTDP-L-rhamnose + NADP+ <=> dTDP-4-dehydro-beta-L-rhamnose + NADPH + H+ (R02777, EC 1.1.1.133). Catalysed by dTDP-4-dehydrorhamnose reductase: DSQ20_00785.
* D-Glucosamine 6-phosphate <=> N-Acetyl-D-glucosamine 6-phosphate. Acetyl-CoA + D-Glucosamine 6-phosphate <=> CoA + N-Acetyl-D-glucosamine 6-phosphate (R02058, EC 2.3.1.4). Catalysed by glucosamine-phosphate N-acetyltransferase: DSQ20_03005.
* Phenylpyruvate <=> L-Phenylalanine. L-Phenylalanine + 2-Oxoglutarate <=> Phenylpyruvate + L-Glutamate (R00694, EC 2.6.1.1, 2.6.1.9). Catalysed by aspartate aminotransferase: DSQ20_03040, DSQ20_05515; histidinol-phosphate aminotransferase: hisC.
* Prephenate <=> 3-(4-Hydroxyphenyl)pyruvate. Prephenate + NAD+ <=> 3-(4-Hydroxyphenyl)pyruvate + CO2 + NADH + H+ (R01728, EC 1.3.1.12). Catalysed by prephenate dehydrogenase: DSQ20_03035.
* alpha-D-Glucose 6-phosphate <=> D-Glucose 1-phosphate. D-Glucose 1-phosphate <=> alpha-D-Glucose 6-phosphate (R00959, EC 5.4.2.2). Catalysed by phosphomannomutase / phosphoglucomutase: glmM.
* Siroheme <=> 12,18-Didecarboxysiroheme. Siroheme <=> 12,18-Didecarboxysiroheme + 2 CO2 (R12000, EC 4.1.1.111). Catalysed by siroheme decarboxylase: DSQ20_02825.
* O-Acetyl-L-serine + Hydrogen sulfide <=> L-Cysteine. O-Acetyl-L-serine + Hydrogen sulfide <=> L-Cysteine + Acetate (R00897, EC 2.5.1.47). Catalysed by cysteine synthase: DSQ20_08850.
* Methane <=> Methanol. Methane + Hydroquinone + Oxygen <=> Methanol + Quinone + H2O (R09518, EC 1.14.18.3). Catalysed by methane monooxygenase subunit A: DSQ20_08765; methane/ammonia monooxygenase subunit B: DSQ20_08780; methane/ammonia monooxygenase subunit C: DSQ20_08775.
* D-Glucose 1-phosphate <=> D-Glucose 6-phosphate (R08639, EC 5.4.2.2). Catalysed by phosphomannomutase / phosphoglucomutase: glmM.
* Ubiquinone + NADH + H+ => Ubiquinol + NAD+. Ubiquinone + NADH + H+ + 4 H+ <=> Ubiquinol + NAD+ + 4 H+ (R11945, EC 7.1.1.2). Catalysed by NADH-quinone oxidoreductase subunit B: DSQ20_01625; NADH-quinone oxidoreductase subunit D: DSQ20_01635; NADH-quinone oxidoreductase subunit H: DSQ20_01640; NADH-quinone oxidoreductase subunit I: DSQ20_01645; NADH-quinone oxidoreductase subunit L: DSQ20_01665; NADH-quinone oxidoreductase subunit M: DSQ20_01660; NADH-quinone oxidoreductase subunit N: DSQ20_01670; NAD(P)H-quinone oxidoreductase subunit 4L: DSQ20_01655.
* D-Ribose 5-phosphate <=> 5-Phospho-alpha-D-ribose 1-diphosphate. ATP + D-Ribose 5-phosphate <=> AMP + 5-Phospho-alpha-D-ribose 1-diphosphate (R01049, EC 2.7.6.1). Catalysed by ribose-phosphate pyrophosphokinase: DSQ20_10075.
* (Glc)3 (GlcNAc)2 (Man)9 (PP-Dol)1 + Protein asparagine <=> Dolichyl diphosphate + (Glc)3 (GlcNAc)2 (Man)9 (Asn)1. Protein asparagine + G00008 <=> Dolichyl diphosphate + G00009 (R05976, EC 2.4.99.18). Catalysed by dolichyl-diphosphooligosaccharide---protein glycosyltransferase: DSQ20_00450.
* D-Ribose 5-phosphate + D-Glyceraldehyde 3-phosphate + L-Glutamine <=> Pyridoxal phosphate. D-Ribose 5-phosphate + D-Glyceraldehyde 3-phosphate + L-Glutamine <=> Pyridoxal phosphate + L-Glutamate + 3 H2O + Orthophosphate (R10089, EC 4.3.3.6). Catalysed by pyridoxal 5'-phosphate synthase pdxS subunit: DSQ20_08640; pyridoxal 5'-phosphate synthase pdxT subunit: pdxT (DSQ20_08635).
